EMBL GEMs Ruminococcus callidus ATCC 27760: Murein Biosynthesis
Organism: Ruminococcus callidus ATCC 27760
6 reactions and 3 genes.
The model file names no subsystems; reactions are grouped by the subsystem or pathway that their identifiers have in BiGG, VMH, KEGG or MetaCyc, so a group may be only a fragment of its pathway.

- 2 Undecaprenyl-diphospho-N-acetylmuramoyl-(N-acetylglucosamine)-L-ala-D-glu-meso-2,6-diaminopimeloyl-D-ala-D-ala [cytosol] => 2 H+ [cytosol] + 2 Undecaprenyl diphosphate [cytosol] + Two linked disacharide pentapeptide murein units (uncrosslinked, middle of chain) [periplasm]. Murein polymerizing transglycosylase, encoded by ACPB69_RS02155 [WP_084194399_1].
- Two linked disacharide pentapeptide murein units (uncrosslinked, middle of chain) => D-Alanine + Two disacharide linked murein units, pentapeptide crosslinked tetrapeptide (A2pm->D-ala) (middle of chain) in the periplasm. Murein crosslinking transpeptidase 1A:(A2pm->D-ala) (periplasm), encoded by ACPB69_RS10235 [WP_021680599_1].
- H2O + Two disacharide linked murein units, pentapeptide crosslinked tetrapeptide (A2pm->D-ala) (middle of chain) => D-Alanine + Two disacharide linked murein units, tetrapeptide corsslinked tetrapeptide (A2pm->D-ala) (middle of chain) in the periplasm. Murein D,D-carboxypeptidase (murein5px4p) (periplasm) (EC 3.4.16.4), encoded by ACPB69_RS03015 [WP_021682755_1].
- H2O + Two linked disacharide pentapeptide murein units (uncrosslinked, middle of chain) => D-Alanine + Two linked disacharide pentapeptide and tetrapeptide murein units (uncrosslinked, middle of chain) in the periplasm. Murein D,D-carboxypeptidase (murein5p5p) (periplasm) (EC 3.4.16.4), encoded by ACPB69_RS03015 [WP_021682755_1].
- H2O + Two linked disacharide pentapeptide and tetrapeptide murein units (uncrosslinked, middle of chain) => D-Alanine + Two linked disacharide tetrapeptide murein units (uncrosslinked, middle of chain) in the periplasm. Murein D,D-carboxypeptidase (murein5p4p) (periplasm) (EC 3.4.16.4), encoded by ACPB69_RS03015 [WP_021682755_1].
- H2O + Two linked disacharide tetrapeptide murein units (uncrosslinked, middle of chain) => D-Alanine + Two linked disacharide tetrapeptide and tripeptide murein units (uncrosslinked, middle of chain) in the periplasm. Murein L,D-carboxypeptidase (murein4p4p) (periplasm) (EC 3.4.17.13), no gene assigned.

Genes: ACPB69_RS10235, ACPB69_RS03015, ACPB69_RS02155